De Novo Triacylglycerol Biosynthesis TG(18:0/18:3(6Z,9Z,12Z)/18:1(9Z)) (SMP0018607, PW019482)

Organism: Homo sapiens
Category: Metabolic

Reactions
1. NADH + Dihydroxyacetone phosphate + Hydrogen Ion => NAD + Glycerol 3-phosphate; catalysed by Glycerol-3-phosphate dehydrogenase [NAD(+)], cytoplasmic (GPD1)
2. Stearoyl-CoA + Glycerol 3-phosphate => Coenzyme A + LPA(18:0/0:0); catalysed by Glycerol-3-phosphate acyltransferase 1, mitochondrial (GPAM)
3. LPA(18:0/0:0) + gamma-Linolenoyl-CoA => Coenzyme A + PA(18:0/18:3(6Z,9Z,12Z)); catalysed by 1-acyl-sn-glycerol-3-phosphate acyltransferase alpha (AGPAT1)
4. PA(18:0/18:3(6Z,9Z,12Z)) + Water => DG(18:0/18:3(6Z,9Z,12Z)/0:0) + Phosphate; catalysed by Phosphatidate phosphatase LPIN1 (LPIN1)
5. DG(18:0/18:3(6Z,9Z,12Z)/0:0) + Oleoyl-CoA => Coenzyme A + TG(18:0/18:3(6Z,9Z,12Z)/18:1(9Z)); catalysed by Diacylglycerol O-acyltransferase 1 (DGAT1)

Linked pathways
Glycolysis via Dihydroxyacetone phosphate

Proteins
1-acyl-sn-glycerol-3-phosphate acyltransferase alpha (AGPAT1, Q99943); Diacylglycerol O-acyltransferase 1 (DGAT1, O75907); Glycerol-3-phosphate acyltransferase 1, mitochondrial (GPAM, Q9HCL2); Glycerol-3-phosphate dehydrogenase [NAD(+)], cytoplasmic (GPD1, P21695); Phosphatidate phosphatase LPIN1 (LPIN1, Q14693)

Metabolites
Coenzyme A; DG(18:0/18:3(6Z,9Z,12Z)/0:0); Dihydroxyacetone phosphate; Glycerol 3-phosphate; Hydrogen Ion; LPA(18:0/0:0); NAD; NADH; Oleoyl-CoA; PA(18:0/18:3(6Z,9Z,12Z)); Phosphate; Stearoyl-CoA; TG(18:0/18:3(6Z,9Z,12Z)/18:1(9Z)); Water; gamma-Linolenoyl-CoA

Summary
A triglyceride (TG, triacylglycerol, TAG, or triacylglyceride) is an ester derived from glycerol and three fatty acids. Triglycerides are the main constituents of body fat in humans and other animals, as well as vegetable fat. They are also present in the blood to enable the bidirectional transference of adipose fat and blood glucose from the liver, and are a major component of human skin oils. (Wikipedia) De novo biosynthesis of triglycerides is also known as the phosphatidic acid pathway, and it is mainly associated with the liver and adipose tissue. All membrane-localized enzymes are coloured dark green in the image. First, dihydroxyacetone phosphate (or glycerone phosphate) from glycolysis is used by the cytosolic enzyme glycerol-3-phosphate dehydrogenase [NAD(+)] to synthesize sn-glycerol 3-phosphate. Second, the mitochondrial outer membrane enzyme glycerol-3-phosphate acyltransferase esterifies an acyl-group to the sn-1 position of sn-glycerol 3-phosphate to form 1-acyl-sn-glycerol 3-phosphate (lysophosphatidic acid or LPA). The next three steps are localized to the endoplasmic reticulum membrane. The enzyme 1-acyl-sn-glycerol-3-phosphate acyltransferase converts LPA into phosphatidic acid (1,2-diacyl-sn-glycerol 3-phosphate) by esterifying an acyl-group to the sn-2 position of the glycerol backbone. Next, magnesium-dependent phosphatidate phosphatase catalyzes the conversion of phosphatidic acid into diacylglycerol. Last, the enzyme diacylglycerol O-acyltransferase synthesizes triacylglycerol from diacylglycerol and a fatty acyl-CoA.

References
PMID 18238778, PMID 21873652, PMID 16214399, PMID 8944226, PMID 24549054, PMID 7772607, PMID 14702039, PMID 17974005